Ubiquinone and other terpenoid-quinone biosynthesis in Burkholderia mallei ATCC 23344
Subsystem of KBase model GCF_000011705.1, a genome-scale metabolic model of Burkholderia mallei ATCC 23344. It holds 15 reactions and 19 genes.
The model file names no subsystems; reactions are grouped by the subsystem or pathway that their identifiers have in BiGG, VMH, KEGG or MetaCyc, so a group may be only a fragment of its pathway.

1. L-Tyrosine:2-oxoglutarate aminotransferase (rxn00527_c0), EC 2.6.1.1, 2.6.1.5, 2.6.1.57
   2-Oxoglutarate + L-Tyrosine ⇌ L-Glutamate + p-hydroxyphenylpyruvate  (cytosol)
   Genes: (BMA3061 and BMA1801 and BMA2971 and BMA0812 and BMAA0879 and BMAA1253 and BMAA1775) or BMAA0879 or (BMA2713 and BMA3123)
   KEGG R00734

2. 4-Hydroxyphenylpyruvate:oxygen oxidoreductase (hydroxylating,decarboxylating) (rxn01827_c0), EC 1.13.11.27
   O2 + p-hydroxyphenylpyruvate ⇌ CO2 + Homogentisate  (cytosol)
   Genes: BMA2582 and BMAA0848
   KEGG R02521

3. chorismate pyruvate-lyase (4-hydroxybenzoate-forming) (rxn00966_c0), EC 4.1.3.40
   Chorismate → Pyruvate + 4-Hydroxybenzoate  (cytosol)
   Genes: BMAA0390 and BMA1946
   KEGG R01302

4. solanesyl-diphosphate:4-hydroxybenzoate nonaprenyltransferase (rxn05034_c0), EC 2.5.1.39
   4-Hydroxybenzoate + Solanesyl diphosphate ⇌ PPi + H+ + Nonaprenyl-4-hydroxybenzoate  (cytosol)
   Genes: BMA2396
   KEGG R07273

5. all-trans-octaprenyl-diphosphate:4-hydroxybenzoate 3-octaprenyltransferase (rxn03893_c0), EC 2.5.1.-, 2.5.1.39
   4-Hydroxybenzoate + Farnesylfarnesylgeraniol → PPi + H+ + 3-Octaprenyl-4-hydroxybenzoate  (cytosol)
   Genes: BMA2396
   KEGG R05615

6. 3-octaprenyl-4-hydroxybenzoate carboxy-lyase (rxn03393_c0), EC 4.1.1.-
   H+ + 3-Octaprenyl-4-hydroxybenzoate → CO2 + 2-Octaprenylphenol  (cytosol)
   Genes: BMA2151 or BMAA0501
   KEGG R04986

7. rxn03394 (rxn03394_c0), EC 1.14.13.-
   NADPH + O2 + H+ + 2-Octaprenylphenol → H2O + NADP + 2-Octaprenyl-6-hydroxyphenol  (cytosol)
   Genes: BMA0189
   KEGG R04987

8. S-adenosyl-L-methionine:3-(all-trans-octaprenyl)benzene-1,2-diol 2-O-methyltransferase (rxn03395_c0), EC 2.1.1.222
   S-Adenosyl-L-methionine + 2-Octaprenyl-6-hydroxyphenol ⇌ S-Adenosyl-homocysteine + H+ + 2-Octaprenyl-6-methoxyphenol  (cytosol)
   Genes: BMA0437
   KEGG R04988

9. 3-demethylubiquinone-9 3-o-methyltransferase (rxn11946_c0), EC 2.1.1.64
   S-Adenosyl-L-methionine + 2-Octaprenyl-3-methyl-5-hydroxy-6-methoxy-1,4-benzoquinone ⇌ S-Adenosyl-homocysteine + H+ + Ubiquinone-8  (cytosol)
   Genes: BMA0437
   KEGG R05614

10. rxn03397_c0, EC 2.1.1.201
   S-Adenosyl-L-methionine + 2-Octaprenyl-6-methoxy-1,4-benzoquinone → S-Adenosyl-homocysteine + H+ + 2-Octaprenyl-3-methyl-6-methoxy-1,4-benzoquinone  (cytosol)
   KEGG R04990

11. 2-Octaprenyl-3-methyl-6-methoxy-1,4-benzoquinone ,NADPH2:oxygen oxidoreductase (rxn04139_c0), EC 1.14.13.-
   NADPH + O2 + H+ + 2-Octaprenyl-3-methyl-6-methoxy-1,4-benzoquinone → H2O + NADP + 2-Octaprenyl-3-methyl-5-hydroxy-6-methoxy-1,4-benzoquinone  (cytosol)
   Genes: BMAA0524
   KEGG R06146

12. (1R,6R)-6-hydroxy-2-succinylcyclohexa-2,4-diene-1-carboxylate hydrolyase (2-succinylbenzoate-forming) (rxn02832_c0), EC 4.2.1.113
   SHCHC → H2O + Succinylbenzoate  (cytosol)
   KEGG R04031

13. O-Succinylbenzoate:CoA ligase (AMP-forming) (rxn02831_c0), EC 6.2.1.26
   ATP + CoA + Succinylbenzoate → PPi + AMP + H+ + Succinylbenzoyl-CoA  (cytosol)
   KEGG R04030

14. O-Succinylbenzoyl-CoA 1,4-dihydroxy-2-naphthoate-lyase (rxn02898_c0), EC 4.1.3.36
   Succinylbenzoyl-CoA → CoA + 1-4-Dihydroxy-2-naphthoate  (cytosol)
   KEGG R04150

15. Chorismate hydroxymutase (rxn01258_c0), EC 5.4.4.2, 5.4.99.6
   Chorismate → Isochorismate  (cytosol)
   KEGG R01717